AGORA2 Pseudomonas aeruginosa PAK, a genome-scale metabolic model of Pseudomonas aeruginosa PAK: subsystems with one or two reactions
Reactions are grouped by the subsystem they have in other AGORA2 strains.

1. 10-deoxymethymycin,reduced ferredoxin:oxygen oxidoreductase (methymycin-forming)
   10-Deoxymethymycin + H+ + NADPH + O2 → H2O + Methymycin + NADP+  (cytoplasm)
   Genes: WP_003084095.1
2. 10-deoxymethymycin,reduced ferredoxin:oxygen oxidoreductase (neomethymycin-forming)
   10-Deoxymethymycin + H+ + NADPH + O2 → H2O + NADP+ + Neomethymycin  (cytoplasm)
   Genes: WP_003084095.1
Subsystem: Biosynthesis of 12-, 14- and 16-membered macrolides

1. 3-fluorocatechol:oxygen 1,2-oxidoreductase
   3-Fluorocatechol + O2 ⇌ 2-Fluoro-cis,cis-muconate + 2 H+  (cytoplasm)
   Genes: WP_016253375.1 or Y880_RS09875
2. 4-fluorocatechol:oxygen 1,2-oxidoreductase
   4-Fluorocatechol + O2 ⇌ 3-Fluoro-cis,cis-muconate + 2 H+  (cytoplasm)
   Genes: WP_016253375.1 or Y880_RS09875
Subsystem: Fluorobenzoate degradation

1. 3-Hydroxypropionyl-CoA hydro-lyase
   3-hydroxypropanoyl-CoA(4-) ⇌ H2O + acryloyl-CoA(4-)  (cytoplasm)
   Genes: Y880_RS19935 or WP_016253085.1 or Y880_RS03090 or Y880_RS13070 or Y880_RS12170 or WP_003086719.1 or Y880_RS15245 or WP_033894124.1 or WP_003091874.1 or Y880_RS24535 or WP_003087516.1 or WP_003085498.1 or WP_016253567.1 or WP_003163010.1 or WP_003104155.1 or Y880_RS13990 or WP_003091478.1
2. 3-Hydroxypropionyl-CoA Synthatase
   3-hydroxypropanoyl-CoA(4-) + ADP + phosphate ⇌ 3-hydroxypropionate + ATP + CoA  (cytoplasm)
   Genes: Y880_RS00330
Subsystem: Carbon fixation pathways in prokaryotes

1. UDP-apiose:apigenin 7-O-beta-D-glucoside 2-O-beta-D-apiofuranosyltransferase
   Apigenin 7-O-beta-D-glucoside + UDP-apiose ⇌ Apigenin 7-O-[beta-D-apiosyl-(1->2)-beta-D-glucoside] + H+ + UDP  (cytoplasm)
   Genes: Y880_RS17320
Subsystem: Plant polysaccharide degradation

1. 2 aminoethylphosphonate pyruvate transaminase, EC 2.6.1.37
   (2-Aminoethyl)phosphonate + Pyruvate → L-alanine + Phosphonoacetaldehyde  (cytoplasm)
   Genes: Y880_RS03445
Subsystem: Phosphonate and phosphinate metabolism

1. 4IV-alpha-N-acetyl-D-glucosaminyltransferase
   beta-D-Glucuronyl-1,3-D-galactosylproteoglycan + UDP-N-acetyl-alpha-D-glucosamine(2-) ⇌ alpha-N-Acetyl-D-glucosaminyl-(1->4)-beta-D-glucuronosyl-(1->3)- beta-D-galactosyl-(1->3)-beta-D-galactosyl-(1->4)-beta-D- xylos... <Preview truncated at 128 characters> + H+ + UDP  (cytoplasm)
   Genes: WP_003103107.1
Subsystem: Heparan sulfate degradation

1. (3S)-citryl-CoA oxaloacetate-lyase (acetyl-CoA-forming)
   (3S)-Citryl-CoA ⇌ Acetyl-CoA + H+ + Oxaloacetate  (cytoplasm)
   Genes: WP_003113994.1 or Y880_RS12810
Subsystem: C5-branched dibasic acid metabolism

1. 2,6-dihydroxypseudooxynicotine hydrolase
   2,6-Dihydroxypseudooxynicotine + H2O ⇌ 2,6-Dihydroxypyridine + 4-Methylaminobutyrate + H+  (cytoplasm)
   Genes: Y880_RS12485
Subsystem: Nicotine degradation

1. Diphosphomevalonate Decarboxylase, Cytosol
   (R)-5-Diphosphomevalonate + ATP → ADP + CO2 + Isopentenyl diphosphate + phosphate  (cytoplasm)
   Genes: WP_016253981.1
2. (2E,6E)-farnesyl-diphosphate diphosphate-lyase(alpha-farnesene-forming)
   Farnesyl diphosphate ⇌ alpha-Farnesene + Diphosphate  (cytoplasm)
   Genes: Y880_RS05465 or WP_003087653.1
Subsystem: Squalene and cholesterol synthesis

1. (Gibberellin-9),2-oxoglutarate:oxygen oxidoreductase (3beta-hydroxylating)
   2-Oxoglutarate + Gibberellin A9 + O2 ⇌ CO2 + Gibberellin A4 + Succinate  (cytoplasm)
   Genes: WP_003114311.1
2. (Gibberellin-20),2-oxoglutarate:oxygen oxidoreductase (3beta-hydroxylating)
   2-Oxoglutarate + Gibberellin 20 + O2 → CO2 + Gibberellin 1 + Succinate  (cytoplasm)
   Genes: WP_003114311.1
Subsystem: Diterpenoid biosynthesis

1. D-Glucuronolactone:NAD+ Oxidoreductase, EC 1.2.1.3
   D-glucurono-6,3-lactone + 2 H2O + NAD+ → D-glucarate(2-) + 3 H+ + NADH  (cytoplasm)
   Genes: Y880_RS08300 or Y880_RS08295
Subsystem: Vitamin C metabolism

1. glutamyl-tRNA reductase, EC 1.2.1.70
   L-Glutamyl-tRNA(Glu) + H+ + NADPH → L-Glutamate 1-semialdehyde + NADP+ + tRNA (Glu)  (cytoplasm)
   Genes: Y880_RS21700 or WP_003095001.1
2. Glutamyl-tRNA synthetase, EC 6.1.1.17
   ATP + L-glutamate + tRNA (Glu) → AMP + L-Glutamyl-tRNA(Glu) + Diphosphate  (cytoplasm)
Subsystem: tRNA Charging

1. geranial:NAD+ oxidoreductase
   H2O + NAD+ + trans-Citral ⇌ Geranic acid + 2 H+ + NADH  (cytoplasm)
   Genes: Y880_RS13610 or WP_003115016.1 or Y880_RS14605 or WP_003111187.1
2. 3-hydroxy-5-methylhex-4-enoyl-CoA:NAD+ oxidoreductase
   3-Hydroxy-5-methylhex-4-enoyl-CoA + NAD+ ⇌ 5-Methyl-3-oxo-4-hexenoyl-CoA + H+ + NADH  (cytoplasm)
   Genes: WP_003120429.1 or WP_016253086.1 or Y880_RS05760 or Y880_RS24535 or WP_003100703.1 or WP_016254020.1 or Y880_RS13070 or Y880_RS05185 or WP_003123194.1
Subsystem: Geraniol degradation

1. Glutathione Peroxidase, EC 1.11.1.9
   5(S)-HPETE(1-) + 2 Reduced glutathione → 5(S)-HETE + Oxidized glutathione + H2O  (cytoplasm)
   Genes: WP_003090910.1 or WP_003086801.1 or Y880_RS03330 or WP_003109429.1
Subsystem: Arachidonic acid metabolism

1. isochorismatase, EC 3.3.2.1
   H2O + Isochorismate → 2,3-Dihydro-2,3-dihydroxybenzoate + Pyruvate  (cytoplasm)
   Genes: Y880_RS17445
Subsystem: Biosynthesis of siderophore group nonribosomal peptides

1. 3-Sulfoalanine Carboxy-Lyase, EC 4.1.1.15, 4.1.1.29
   L-cysteate(1-) + H+ → CO2 + Taurine  (cytoplasm)
   Genes: WP_003095365.1
2. L-arginine:taurine amidinotransferase
   L-arginine + Taurine ⇌ Ornithine + Taurocyamine  (cytoplasm)
   Genes: WP_003090868.1 or Y880_RS11520
Subsystem: Taurine and hypotaurine metabolism

1. [Protein]-L-serine epimerase
   Protein serine ⇌ [Protein]-D-serine  (cytoplasm)
   Genes: WP_003099300.1 or Y880_RS21680
2. ATP:protein-L-histidine N(pi)-phosphotransferase
   ATP + Protein histidine → ADP + H+ + Protein N-pros-phosphohistidine  (cytoplasm)
   Genes: Y880_RS00925
Subsystem: Histone phosphorylation

1. cis-2-Methyl-5-isopropylhexa-2,5-dienal dehydrogenase
   cis-2-Methyl-5-isopropylhexa-2,5-dienal + H2O + NAD+ ⇌ cis-2-Methyl-5-isopropylhexa-2,5-dienoic acid + 2 H+ + NADH  (cytoplasm)
   Genes: Y880_RS14605 or WP_003111187.1 or Y880_RS13610 or WP_003115016.1
2. trans-2-Methyl-5-isopropylhexa-2,5-dienal dehydrogenase
   H2O + NAD+ + trans-2-Methyl-5-isopropylhexa-2,5-dienal ⇌ 2 H+ + NADH + trans-2-Methyl-5-isopropylhexa-2,5-dienoic acid  (cytoplasm)
   Genes: WP_003115016.1 or Y880_RS13610 or WP_003111187.1 or Y880_RS14605
Subsystem: Limonene and pinene degradation

1. N-Methyl-2-oxoglutaramate methylamidohydrolase
   H2O + N-Methyl-2-oxoglutaramate ⇌ 2-Oxoglutarate + methylammonium  (cytoplasm)
   Genes: WP_003123054.1 or WP_016253855.1 or WP_003101313.1
2. Octopamine hydro-lyase (deaminating)
   p-Hydroxyphenylethanolamine ⇌ (4-hydroxyphenyl)acetaldehyde + Ammonium  (cytoplasm)
   Genes: WP_003113703.1
Subsystem: Primary amine metabolism

1. Ornithine racemase
   Ornithine ⇌ D-ornithinium(1+)  (cytoplasm)
   Genes: Y880_RS13070 or Y880_RS24535 or Y880_RS05760
Subsystem: D-Arginine and D-ornithine metabolism

1. Oxalate carboxy-lyase
   H+ + oxalate(2-) ⇌ CO2 + Formate  (cytoplasm)
   Genes: WP_003090975.1
Subsystem: Oxalate metabolism

1. (Z)-phenylacetaldehyde-oxime hydro-lyase
   (Z)-Phenylacetaldehyde oxime ⇌ Benzyl cyanide + H2O  (cytoplasm)
   Genes: WP_016254045.1 or WP_003100010.1 or Y880_RS25125 or Y880_RS23165
Subsystem: Cyanoamino acid metabolism

1. phosphonoacetaldehyde hydrolase, EC 3.11.1.1
   H2O + Phosphonoacetaldehyde → Acetaldehyde + phosphate  (cytoplasm)
   Genes: WP_003100114.1 or Y880_RS03450
Subsystem: Aminophosphonate metabolism

1. (R)-Pantetheine Amidohydrolase, EC 3.5.1.92
   H2O + pantetheine → cysteaminium + (R)-Pantothenate  (cytoplasm)
   Genes: WP_003112605.1 or Y880_RS01275
Subsystem: CoA catabolism

1. Inorganic Diphosphatase, EC 3.6.1.1
   H2O + Diphosphate → H+ + 2 phosphate  (cytoplasm)
   Genes: Y880_RS18395 or WP_003093248.1
Subsystem: Oxidative phosphorylation

1. Palmitoyl Coenzyme A Hydrolase
   choloyl-CoA(4-) + H2O → Cholate + CoA + H+  (cytoplasm)
   Genes: Y880_RS00330
2. Alcohol Dehydrogenase Bile Acid Biosynthesis
   NAD+ + 5beta-cholestane-3alpha,7alpha,26-triol ⇌ H+ + NADH + 3alpha,7alpha-dihydroxy-5beta-cholestan-26-al  (cytoplasm)
   Genes: Y880_RS08715 or Y880_RS24525 or Y880_RS07110 or WP_003118209.1 or Y880_RS02610 or Y880_RS08385 or WP_003120138.1 or Y880_RS25790
Subsystem: Bile acid synthesis

1. Sedoheptulose 1,7-bisphosphate 1-phosphohydrolase
   H2O + Sedoheptulose 1,7-bisphosphate → phosphate + Sedoheptulose 7-phosphate  (cytoplasm)
   Genes: Y880_RS26615 or Y880_RS00795
Subsystem: Carbon fixation in photosynthetic organisms

1. Sphingomyelin Synthase (Homo Sapiens)
   N-acylsphingosine + Phosphatidylcholine → diglyceride + sphingomyelin betaine  (cytoplasm)
   Genes: WP_003112880.1
Subsystem: Sphingolipid metabolism

1. tetrahydropalmatine:oxygen oxidoreductase
   H+ + 2 O2 + Tetrahydropalmatine → 2 Hydrogen peroxide + Palmatine  (cytoplasm)
   Genes: WP_003103236.1
Subsystem: Isoquinoline alkaloid biosynthesis

1. Trimethylamine N-oxide transport via proton symport, reversible, periplasmatic
   H+ [periplasm] + Trimethylamine N-oxide [periplasm] ⇌ H+ [cytoplasm] + Trimethylamine N-oxide [cytoplasm]
Subsystem: Transport